Cardiolipin Biosynthesis CL(10:0/10:0/21:0/24:0) (SMP0597173)

Organism: Rattus norvegicus
Category: Metabolite Pathway / Metabolic
Propagated by homology from SMP0175559

Description:
Cardiolipin (CL) is an important component of the inner mitochondrial membrane where it constitutes about 20% of the total lipid composition. It is essential for the optimal function of numerous enzymes that are involved in mitochondrial energy metabolism (Wikipedia). Cardiolipin biosynthesis occurs mainly in the mitochondria, but there also exists an alternative synthesis route for CDP-diacylglycerol that takes place in the endoplasmic reticulum. This second route may supplement this pathway. All membrane-localized enzymes are coloured dark green in the image. First, dihydroxyacetone phosphate (or glycerone phosphate) from glycolysis is used by the cytosolic enzyme glycerol-3-phosphate dehydrogenase [NAD(+)] to synthesize sn-glycerol 3-phosphate. Second, the mitochondrial outer membrane enzyme glycerol-3-phosphate acyltransferase esterifies an acyl-group to the sn-1 position of sn-glycerol 3-phosphate to form 1-acyl-sn-glycerol 3-phosphate (lysophosphatidic acid or LPA). Third, the enzyme 1-acyl-sn-glycerol-3-phosphate acyltransferase converts LPA into phosphatidic acid (PA or 1,2-diacyl-sn-glycerol 3-phosphate) by esterifying an acyl-group to the sn-2 position of the glycerol backbone. PA is then transferred to the inner mitochondrial membrane to continue cardiolipin synthesis. Fourth, magnesium-dependent phosphatidate cytidylyltransferase catalyzes the conversion of PA into CDP-diacylglycerol. Fifth, CDP-diacylglycerol--glycerol-3-phosphate 3-phosphatidyltransferase synthesizes phosphatidylglycerophosphate (PGP). Sixth, phosphatidylglycerophosphatase and protein-tyrosine phosphatase dephosphorylates PGP to form phosphatidylglycerol (PG). Last, cardiolipin synthase catalyzes the synthesis of cardiolipin by transferring a phosphatidyl group from a second CDP-diacylglycerol to PG. It requires a divalent metal cation cofactor.

References:
PMID 15057822, PMID 22673903, PMID 15489334, PMID 15632090